One subsystem of Path2Models BMID000000140526, a genome-scale metabolic model of Candidatus Arthromitus sp. SFB-rat-Yit: 5 reactions and 4 genes.
The model assigns no subsystems; reactions are grouped by the KEGG pathway of their KEGG reaction, so a group may be only a fragment of its pathway. Arrows are two-way because the pipeline did not curate directions.

- H(+) + NADH(2-) + (2E)-Octadecenoyl-[acp] <=> Octadecanoyl-[acyl-carrier protein] + NAD(+) in the intracellular. R07765 (EC 1.3.1.93), encoded by RATSFB_1127.
- H2O + (2E)-Octadecenoyl-[acp] <=> 3-Hydroxyoctadecanoyl-[acp] in the intracellular. R07764 (EC 4.2.1.134), encoded by RATSFB_0707.
- H(+) + 3-Oxostearoyl-[acp] + NADPH <=> 3-Hydroxyoctadecanoyl-[acp] + NADP(+) in the intracellular. R07763 (EC 1.1.1.100), encoded by RATSFB_0710.
- H(+) + 3-oxooctadecanoyl-CoA(4-) + NADPH <=> 3-hydroxyoctadecanoyl-CoA(4-) + NADP(+) in the intracellular. R07759 (EC 1.1.1.-, 1.1.1.211, 1.1.1.330), encoded by RATSFB_0710.
- CO(2) + 3-Oxostearoyl-[acp] + holo-[acyl-carrier protein] <=> carboxyacetyl-[acyl-carrier protein] + palmitoyl-[acyl-carrier protein] in the intracellular. R07762 (EC 2.3.1.179, 2.3.1.199, 2.3.1.41), encoded by RATSFB_0709.

Genes: RATSFB_1127, RATSFB_0707, RATSFB_0709, RATSFB_0710

Subsystem: Biosynthesis of unsaturated fatty acids